Clostridium_bartlettii (ChildrenGutMicrobialGEMs): Valine, leucine and isoleucine biosynthesis
Organism: Intestinibacter bartlettii
9 reactions.

1. 3-Carboxy-3-hydroxy-4-methylpentanoate 3-methyl-2-oxobutanoate-lyase (rxn00902), EC 2.3.3.13
   Acetyl-CoA + H2O + 3-Methyl-2-oxobutanoate → H+ + CoA + 2-Isopropylmalate  (cyrosol)

2. 2-Isopropylmalate hydro-lyase (rxn02789), EC 4.2.1.33
   2-Isopropylmalate ⇌ H2O + 2-Isopropylmaleate  (cyrosol)

3. 3-Isopropylmalate hydro-lyase (rxn02811), EC 4.2.1.33
   3-Isopropylmalate ⇌ H2O + 2-Isopropylmaleate  (cyrosol)

4. 2 3 Dihydroxy 3 methylpentanoate hydro lyase (rxn03437), EC 4.2.1.9
   2,3-Dihydroxy-3-methylvalerate → H2O + 3MOP  (cyrosol)

5. 3-Isopropylmalate:NAD+ oxidoreductase (rxn03062), EC 1.1.1.85
   NAD + 3-Isopropylmalate ⇌ H+ + NADH + 2-isopropyl-3-oxosuccinate  (cyrosol)

6. 2-Oxo-4-methyl-3-carboxypentanoate decarboxylation (rxn01208)
   H+ + 2-isopropyl-3-oxosuccinate → CO2 + 4MOP  (cyrosol)
   Genes: unknown gene

7. 2 3 Dihydroxy 3 methylpentanoate NADP oxidoreductase (rxn03435), EC 1.1.1.86
   NADP + 2,3-Dihydroxy-3-methylvalerate ⇌ H+ + NADPH + (R)-3-Hydroxy-3-methyl-2-oxopentanoate  (cyrosol)

8. (S)-2-Aceto-2-hydroxybutanoate:NADP+ oxidoreductase (isomerizing) (rxn03436), EC 1.1.1.86
   2-Aceto-2-hydroxybutanoate ⇌ (R)-3-Hydroxy-3-methyl-2-oxopentanoate  (cyrosol)

9. 2 3 Dihydroxy 3 methylbutanoate NADP oxidoreductase (rxn03068), EC 1.1.1.86
   NADP + 2,3-Dihydroxy-isovalerate ⇌ H+ + NADPH + 2-Oxo-3-hydroxyisovalerate  (cyrosol)